One subsystem of blankName (saracardoso/Metabolic_Models), a genome-scale metabolic model of Homo sapiens: 94 reactions and 109 genes.

- ATP + glycerol → ADP + H+ + sn-glycerol-3-phosphate in the mitochondria. MAR00448 (EC 2.7.1.30), encoded by GK5 or GK2 or GK or GK3. PMID 6316940. Closed in the default model.
- sn-glycerol-3-phosphate + acyl-CoA pool → CoA + 1-acylglycerol-3P pool in the mitochondria. MAR00579 (EC 2.3.1.15), encoded by GPAM or GPAT3 or GPAT4 or GPAT2. PMID 12573444, 17170135, 17389595.
- 1-acylglycerol-3P pool + acyl-CoA pool → CoA + phosphatidate-CL pool in the mitochondria. MAR00580 (EC 2.3.1.51), encoded by ABHD5 or AGPAT4 or MBOAT2 or AGPAT5 or AGPAT3 or AGPAT2 or MBOAT1 or LCLAT1 or AGPAT1. PMID 16620771.
- CTP + H+ + phosphatidate-CL pool → CDP-diacylglycerol-CL pool + PPi in the mitochondria. MAR00581 (EC 2.7.7.41), encoded by CDS2 or CDS1. PMID 1330695, 9115637.
- CDP-diacylglycerol-CL pool + sn-glycerol-3-phosphate → CMP + H+ + PGP-CL pool in the mitochondria. MAR00582 (EC 2.7.8.5), encoded by PGS1. PMID 10799718, 12531542, 566612.
- H2O + PGP-CL pool → PG-CL pool + Pi in the mitochondria. MAR00584 (EC 3.1.3.27), no gene assigned. PMID 10799718, 12531542, 566612.
- CDP-diacylglycerol-CL pool + PG-CL pool → CL pool + CMP + H+ in the mitochondria. MAR00586 (EC 2.7.8.-), encoded by CRLS1. PMID 10799718, 12531542, 1550861, 566612, 7833797.
- DHAP + H+ + NADH → NAD+ + sn-glycerol-3-phosphate in the peroxisome. MAR00481 (EC 1.1.1.8), encoded by GPD1L or GPD1. PMID 17045662, 7772607. Closed in the default model.
- 1-acylglycerol-3P pool + acyl-CoA pool → CoA + phosphatidate-LD-PC pool in the cytosol. MAR00589 (EC 2.3.1.51), encoded by ABHD5 or AGPAT4 or MBOAT2 or AGPAT5 or AGPAT3 or AGPAT2 or MBOAT1 or LCLAT1 or AGPAT1. PMID 16620771. Closed in the default model.
- H2O + phosphatidate-LD-PC pool → 1,2-diacylglycerol-LD-PC pool + Pi in the cytosol. MAR00597 (EC 3.1.3.4), encoded by PLPP1 or LPIN2 or PLPPR2 or PLPPR4 or PLPPR3 or LPIN3 or LPIN1 or PLPP2 or PLPP5 or PLPP3 or PLPP4. PMID 8403799, 9370313. Closed in the default model.
- 1,2-diacylglycerol-LD-PC pool + CDP-choline → CMP + H+ + PC-LD pool in the cytosol. MAR00625 (EC 2.7.8.2), encoded by CHPT1 or CEPT1. PMID 3029085, 6295501.
- PC-LD pool + serine → choline + PS-LD pool in the cytosol. MAR00623 (EC 2.7.8.29), encoded by PTDSS1. PMID 10718344, 10600531.
- ATP + choline → ADP + H+ + phosphocholine in the cytosol. MAR00636 (EC 2.7.1.32), encoded by CHKB or CHKA. PMID 11964179, 1618328, 199433, 9370318. Closed in the default model.
- CTP + H+ + phosphocholine → CDP-choline + PPi in the cytosol. MAR00638 (EC 2.7.7.15), encoded by PCYT1B or PCYT1A. PMID 10480912, 2557076, 8385107, 9593753.
- 1,2-diacylglycerol-bile-PC pool + CDP-choline → bile-PC pool + CMP + H+ in the cytosol. MAR00468 (EC 2.7.8.2), encoded by CHPT1 or CEPT1. PMID 3029085, 6295501.
- H2O + phosphocholine → choline + Pi in the cytosol. MAR08424 (EC 3.1.3.75), encoded by PHOSPHO1. Closed in the default model.
- acetyl-CoA + choline → acetylcholine + CoA in the cytosol. MAR00640 (EC 2.3.1.6), encoded by CHAT. Closed in the default model.
- acetylcholine + H2O → acetate + choline + H+ in the cytosol. MAR00641 (EC 3.1.1.7, 3.1.1.8), encoded by ACHE or BCHE. Closed in the default model.
- H+ + PS-LD pool → CO2 + PE-LD pool in the cytosol. MAR00627 (EC 4.1.1.65), encoded by PISD.
- PE-LD pool + serine → ethanolamine + PS-LD pool in the cytosol. MAR00622 (EC 2.7.8.29), encoded by PTDSS2. PMID 15052332. Closed in the default model.
- ethanolamine → acetaldehyde + H+ + NH3 in the cytosol. MAR00647 (EC 4.3.1.7), no gene assigned. Closed in the default model.
- ATP + ethanolamine → ADP + ethanolamine-phosphate + H+ in the cytosol. MAR00648 (EC 2.7.1.82), encoded by CHKB or CHKA or ETNK1 or ETNK2. PMID 216713, 9370318. Closed in the default model.
- ethanolamine-phosphate + H2O → ethanolamine + Pi in the cytosol. MAR00649 (EC 3.1.3.75), encoded by PHOSPHO1. PMID 14983068. Closed in the default model.
- CTP + ethanolamine-phosphate + H+ → CDP-ethanolamine + PPi in the cytosol. MAR00651 (EC 2.7.7.14), encoded by PCYT2. PMID 8385107.
- 1,2-diacylglycerol-LD-PE pool + CDP-ethanolamine → CMP + H+ + PE-LD pool in the cytosol. MAR00614 (EC 2.7.8.1), encoded by CEPT1 or SELENOI. PMID 17132865.
- H2O + PE-LD pool → ethanolamine + H+ + phosphatidate-LD-PE pool in the cytosol. MAR00642 (EC 3.1.4.4), encoded by PLD1 or PLD3 or PLD2 or PLD4. PMID 1869526. Closed in the default model.
- H2O + phosphatidate-LD-PE pool → 1,2-diacylglycerol-LD-PE pool + Pi in the cytosol. MAR00598 (EC 3.1.3.4), encoded by PLPP1 or LPIN2 or PLPPR2 or PLPPR4 or PLPPR3 or LPIN3 or LPIN1 or PLPP2 or PLPP5 or PLPP3 or PLPP4. PMID 8403799, 9370313.
- H2O + PE-LD pool → 1-acyl-PE pool + H+ + fatty acid pool in the cytosol. MAR00643 (EC 3.1.1.4), encoded by PLA2G10 or PLA2G3 or PLA2G4C or PLA2G4A or PLA2G2D or PLA2G12A or PLA2G5 or PLA2G12B or PLA2G2F or PLA2G4D or PLB1 or PLA2G4F or JMJD7-PLA2G4B or PLA2G1B or PLAAT3 or PLA2G6 or PLA2G2C or PLA2G4E or PLA2G2A or PLA2G2E or PLA2G4B.
- 1-acyl-PE pool + acyl-CoA pool → CoA + PE-LD pool in the cytosol. MAR00644 (EC 2.3.1.23), encoded by LPCAT2 or LPCAT3 or LPCAT1 or LPCAT4. Closed in the default model.
- PE-LD pool + SAM → H+ + PE-NME-LD pool + SAH in the cytosol. MAR00653 (EC 2.1.1.17), encoded by PEMT. Closed in the default model.
- PE-NME-LD pool + SAM → H+ + PPE-NME2-LD pool + SAH in the cytosol. MAR00654 (EC 2.1.1.17), encoded by PEMT. PMID 12431977. Closed in the default model.
- PPE-NME2-LD pool + SAM → H+ + PC-LD pool + SAH in the cytosol. MAR00657 (EC 2.1.1.17), encoded by PEMT. PMID 12431977. Closed in the default model.
- H2O + PC-LD pool → choline + H+ + phosphatidate-LD-PC pool in the cytosol. MAR00629 (EC 3.1.4.4), encoded by PLD1 or PLD3 or PLD2 or PLD4 or PLD6. PMID 10425394, 10818442, 1869526. Closed in the default model.
- H2O + PC-LD pool → 2-lysolecithin pool + H+ + fatty acid pool in the cytosol. MAR00630 (EC 3.1.1.4), encoded by PLA2G10 or PLA2G3 or PLA2G4C or PLA2G4A or PLA2G2D or PLA2G12A or PLA2G5 or PLA2G12B or PLA2G2F or PLA2G4D or PLB1 or PLA2G4F or JMJD7-PLA2G4B or PLA2G1B or PLAAT3 or PLA2G6 or PLA2G2C or PLA2G4E or PLA2G2A or PLA2G2E or PLA2G4B. PMID 11275266, 14744027, 7356635. Closed in the default model.
- 2-lysolecithin pool + acyl-CoA pool → CoA + PC-LD pool in the cytosol. MAR00632 (EC 2.3.1.23), encoded by LPCAT2 or LPCAT3 or LPCAT1 or LPCAT4.
- cholesterol + PC-LD pool → 2-lysolecithin pool + cholesterol-ester pool in the cytosol. MAR00634 (EC 2.3.1.43), encoded by LCAT. PMID 4335615, 4340992, 9829992. Closed in the default model.
- 2-lysolecithin pool + H2O → H+ + sn-glycerol-3-PC + fatty acid pool in the cytosol. MAR00633 (EC 3.1.1.5), encoded by LYPLA2 or PNPLA6 or PLA2G15 or LGALS13 or CLC or PLA2G4A or LYPLA1 or PNPLA7 or PNPLA8 or PLB1 or ASPG or CLCF1. Closed in the default model.
- H2O + sn-glycerol-3-PC → choline + H+ + sn-glycerol-3-phosphate in the cytosol. MAR00635 (EC 3.1.4.2), encoded by GPCPD1.
- sn-glycerol-3-phosphate [cytosol] + ubiquinone [mitochondria] → DHAP [cytosol] + ubiquinol [mitochondria]. MAR00483 (EC 1.1.5.3), encoded by GPD2. PMID 11955283, 2115809, 2923620, 3338458, 340460, 8401296, 8549872, 8579375, 9171333, 9244403, 9559543. Closed in the default model.
- DHAP + H+ + NADPH → NADP+ + sn-glycerol-3-phosphate in the cytosol. MAR00478 (EC 1.1.1.94), encoded by GPD1. PMID 16460752. Closed in the default model.
- FAD + sn-glycerol-3-phosphate → DHAP + FADH2 in the cytosol. MAR00482 (EC 1.1.5.3), encoded by GPD2. Closed in the default model.
- DHAP + H+ + NADH → NAD+ + sn-glycerol-3-phosphate in the cytosol. MAR00479 (EC 1.1.1.8), encoded by GPD1L or GPD1. PMID 17045662, 7772607. Closed in the default model.
- sn-glycerol-3-phosphate + CDP-diacylglycerol-CL pool → CMP + H+ + PGP-CL pool in the cytosol. Phosphatidyl-CMP: Glycerophosphate Phosphatidyltransferase (EC 2.7.8.11), encoded by PGS1. PMID 10799718.
- H2O + PGP-CL pool → Pi + PG-CL pool in the cytosol. Phosphatidylglycerol Phosphate Phosphatase (Homo Sapiens) (EC 3.1.3.27), encoded by PTPMT1. PMID 10799718.
- PG-CL pool + CDP-diacylglycerol-CL pool → CL pool + CMP + H+ in the cytosol. Cardiolipin Synthase (Homo Sapiens) (EC 2.3.1.21), encoded by CRLS1. PMID 10799718.
- H2O + sn-glycerol-3-PC → glycerol + H+ + phosphocholine in the cytosol. MAR09805 (EC 3.1.4.38), encoded by ENPP6. Closed in the default model.
- ATP + glycerol → ADP + H+ + sn-glycerol-3-phosphate in the cytosol. MAR00450 (EC 2.7.1.30), encoded by GK5 or GK2 or GK or GK3. PMID 15845384, 6316940. Closed in the default model.
- H2O + sn-glycerol-3-PC → choline + H+ + Glycerol 2-Phosphate in the cytosol. Glycerophosphocholine Phosphodiesterase (EC 3.1.4.2), encoded by GPCPD1. PMID 182119, 3829393.
- alkyl-glycerone-3-phosphate + 2 H+ + NADPH + fatty acid pool → 2-acyl-1-alkyl-sn-glycero-3-phosphate + H2O + NADP+ in the cytosol. MAR07597, no gene assigned.
- 1-acyl-PE pool + H2O → H+ + sn-glycerol-3-PE + fatty acid pool in the cytosol. MAR00645 (EC 3.1.1.5), encoded by LYPLA2 or PNPLA6 or PLA2G15 or LGALS13 or CLC or PLA2G4A or LYPLA1 or PNPLA7 or PNPLA8 or PLB1 or ASPG or CLCF1.
- H2O + sn-glycerol-3-PE → ethanolamine + H+ + sn-glycerol-3-phosphate in the cytosol. MAR00646 (EC 3.1.4.2), encoded by GPCPD1.
- 1,2-diacylglycerol-LD-PS pool + CDP-ethanolamine → CMP + H+ + PE-PS-LD pool in the cytosol. MAR00615 (EC 2.7.8.1), encoded by CEPT1 or SELENOI. PMID 17132865.
- CO2 + PE-PS-LD pool → H+ + PS-LD pool in the cytosol. MAR00616 (EC 4.1.1.65), encoded by PISD. PMID 15052332, 6859873, 9211308.
- H2O + PS-LD pool → H+ + phosphatidate-LD-PS pool + serine in the cytosol. MAR00660 (EC 3.1.4.4), encoded by PLD1 or PLD3 or PLD2 or PLD4. PMID 11182251.
- H2O + phosphatidate-LD-PS pool → 1,2-diacylglycerol-LD-PS pool + Pi in the cytosol. MAR00599 (EC 3.1.3.4), encoded by PLPP1 or LPIN2 or PLPPR2 or PLPPR4 or PLPPR3 or LPIN3 or LPIN1 or PLPP2 or PLPP5 or PLPP3 or PLPP4. PMID 8403799, 9370313.
- ethanolamine-phosphate + SAM → H+ + N-methylethanolamine-phosphate + SAH in the cytosol. MAR04627 (EC 2.1.1.103), encoded by CYP27A1. PMID 2403362. Closed in the default model.
- N-methylethanolamine-phosphate + SAM → 2 H+ + phosphodimethylethanolamine + SAH in the cytosol. MAR04838 (EC 2.1.1.103), encoded by CYP27A1. PMID 2403362. Closed in the default model.
- phosphodimethylethanolamine + SAM → phosphocholine + SAH in the cytosol. MAR04839 (EC 2.1.1.103), encoded by CYP27A1. PMID 2403362. Closed in the default model.
- 1-acylglycerol-3P pool + acyl-CoA pool → CoA + phosphatidate-LD-PE pool in the cytosol. MAR00590 (EC 2.3.1.51), encoded by ABHD5 or AGPAT4 or MBOAT2 or AGPAT5 or AGPAT3 or AGPAT2 or MBOAT1 or LCLAT1 or AGPAT1. PMID 16620771. Closed in the default model.
- 1-acylglycerol-3P pool + acyl-CoA pool → CoA + phosphatidate-LD-PS pool in the cytosol. MAR00591 (EC 2.3.1.51), encoded by ABHD5 or AGPAT4 or MBOAT2 or AGPAT5 or AGPAT3 or AGPAT2 or MBOAT1 or LCLAT1 or AGPAT1. PMID 16620771.
- 1-acylglycerol-3P pool + acyl-CoA pool → CoA + phosphatidate-LD-PI pool in the cytosol. MAR00592 (EC 2.3.1.51), encoded by ABHD5 or AGPAT4 or MBOAT2 or AGPAT5 or AGPAT3 or AGPAT2 or MBOAT1 or LCLAT1 or AGPAT1. PMID 16620771. Closed in the default model.
- H2O + phosphatidate-LD-PI pool → 1,2-diacylglycerol-LD-PI pool + Pi in the cytosol. MAR00600 (EC 3.1.3.4), encoded by PLPP1 or LPIN2 or PLPPR2 or PLPPR4 or PLPPR3 or LPIN3 or LPIN1 or PLPP2 or PLPP5 or PLPP3 or PLPP4. PMID 8403799, 9370313. Closed in the default model.
- CDP-diacylglycerol-LD-PI pool + PPi ⇌ CTP + H+ + phosphatidate-LD-PI pool in the cytosol. MAR00607 (EC 2.7.7.41), encoded by CDS2 or CDS1. PMID 1330695, 9370329.
- CTP + H+ + phosphatidate-LD-PI pool → CDP-diacylglycerol-LD-PI pool + PPi in the cytosol. Phosphatidate Cytidylyltransferase (EC 2.7.7.41), encoded by CDS2 or CDS1. Closed in the default model.
- CDP-diacylglycerol-LD-PI pool + inositol → CMP + H+ + PI pool in the cytosol. MAR00610 (EC 2.7.8.11), encoded by CDIPT. PMID 9370331.
- 1-acylglycerol-3P pool + acyl-CoA pool → CoA + phosphatidate-LD-SM pool in the cytosol. MAR00593 (EC 2.3.1.51), encoded by ABHD5 or AGPAT4 or MBOAT2 or AGPAT5 or AGPAT3 or AGPAT2 or MBOAT1 or LCLAT1 or AGPAT1. PMID 16620771. Closed in the default model.
- H2O + phosphatidate-LD-SM pool → 1,2-diacylglycerol-LD-SM pool + Pi in the cytosol. MAR00601 (EC 3.1.3.4), encoded by PLPP1 or LPIN2 or PLPPR2 or PLPPR4 or PLPPR3 or LPIN3 or LPIN1 or PLPP2 or PLPP5 or PLPP3 or PLPP4. PMID 8403799, 9370313. Closed in the default model.
- 1-acylglycerol-3P-bile-PC pool + acyl-CoA-bile-PC pool → CoA + phosphatidate-bile-PC pool in the cytosol. MAR00594 (EC 2.3.1.51), encoded by ABHD5 or AGPAT4 or MBOAT2 or AGPAT5 or AGPAT3 or AGPAT2 or MBOAT1 or LCLAT1 or AGPAT1. PMID 16620771.
- H2O + phosphatidate-bile-PC pool → 1,2-diacylglycerol-bile-PC pool + Pi in the cytosol. MAR00602 (EC 3.1.3.4), encoded by PLPP1 or LPIN2 or PLPPR2 or PLPPR4 or PLPPR3 or LPIN3 or LPIN1 or PLPP2 or PLPP5 or PLPP3 or PLPP4. PMID 15258914, 17463059.
- CDP-diacylglycerol-LD-PI pool + inositol → CMP + H+ + PI pool in the endoplasmic reticulum. MAR00613 (EC 2.7.8.11), encoded by CDIPT. PMID 9370331.
- NADP+ + 1-acylglycerol-3P pool ⇌ acylglycerone-phosphate + H+ + NADPH in the cytosol. MAR07591 (EC 1.1.1.2), encoded by AKR1A1. PMID 7669785.
- acylglycerone-phosphate + Hydroxy Alkyl Chain → alkyl-glycerone-3-phosphate + H+ + fatty acid pool in the peroxisome. MAR07594 (EC 2.5.1.26), encoded by AGPS.
- 2-acetyl-1-alkyl-sn-glycero-3-phosphocholine + H2O → 1-organyl-2-lyso-sn-glycero-3-phosphocholine + acetate + H+ in the extracellular. MAR07612 (EC 3.1.1.47), encoded by PLA2G7.
- ATP + glycerone → ADP + DHAP + H+ in the extracellular. MAR07755 (EC 2.7.1.29), encoded by TKFC. Closed in the default model.
- acetylcholine + CoA → acetyl-CoA + choline in the nucleus. MAR08362 (EC 2.3.1.6), encoded by CHAT. Closed in the default model.
- acetylcholine + H2O → acetate + choline + H+ in the extracellular. MAR08421 (EC 3.1.1.7, 3.1.1.8), encoded by ACHE or BCHE. Closed in the default model.
- 2-acetyl-1-alkyl-sn-glycero-3-phosphocholine + H2O → 1-alkyl-2-lysoglycerol-3-phosphocholine + acetate + H+ in the extracellular. MAR08519 (EC 3.1.1.47), encoded by PLA2G7.
- 1-radyl-2-acyl-sn-glycero-3-phosphocholine + H2O → 1-alkyl-2-lysoglycerol-3-phosphocholine + H+ + fatty acid pool in the cytosol. MAR08522, no gene assigned.
- 1-alkyl-2-lysoglycerol-3-phosphocholine + acetyl-CoA → 2-acetyl-1-alkyl-sn-glycero-3-phosphocholine + CoA in the cytosol. MAR08521, encoded by LPCAT2 or LPCAT1 or LPCAT4. Closed in the default model.
- 2-acetyl-1-alkyl-sn-glycero-3-phosphocholine + H2O → 1-organyl-2-lyso-sn-glycero-3-phosphocholine + acetate + H+ in the cytosol. MAR07611 (EC 3.1.1.47), encoded by PAFAH1B1 or PAFAH1B3 or PAFAH2 or ASPG or PAFAH1B2. Closed in the default model.
- 1-organyl-2-lyso-sn-glycero-3-phosphocholine + acetyl-CoA → 2-acetyl-1-alkyl-sn-glycero-3-phosphocholine + CoA in the cytosol. MAR07613 (EC 2.3.1.67), encoded by LPCAT2 or LPCAT1. Closed in the default model.
- 2-acetyl-1-alkyl-sn-glycero-3-phosphocholine + H2O → 1-alkyl-2-lysoglycerol-3-phosphocholine + acetate + H+ in the cytosol. MAR08518 (EC 3.1.1.47), encoded by PAFAH1B1 or PAFAH1B3 or PAFAH2 or ASPG or PAFAH1B2. Closed in the default model.
- 1-alkyl-2-lysoglycerol-3-phosphocholine + H2O → choline + H+ + 1-Alkyl-Sn-Glycerol 3-Phosphate in the cytosol. RE3378C (EC 1.14.14.1), no gene assigned. Closed in the default model.
- acetyl-CoA + 1-Alkyl-Sn-Glycerol 3-Phosphate ⇌ CoA + 1-Alkyl-2-Acetyl-Sn-Glycerol 3-Phosphate in the cytosol. RE3039C, no gene assigned.
- H2O + 1-Alkyl-2-Acetyl-Sn-Glycerol 3-Phosphate ⇌ 1-alkyl-2-acetyl-sn-glycerol + Pi in the cytosol. Alkylacetylglycerophosphatase (EC 3.1.3.59), no gene assigned. PMID 8786821.
- H2O + PC-LD pool → choline + H+ + phosphatidate-LD-PC pool in the Golgi apparatus. MAR08523 (EC 3.1.4.4), encoded by PLD1 or PLD3 or PLD2 or PLD4. Closed in the default model.
- CTP + H+ + phosphatidate-LD-PI pool → PPi + CDP-diacylglycerol-LD-PI pool in the mitochondria. Phosphatidate Cytidylyltransferase (EC 2.7.7.41), encoded by CDS2 or CDS1. Closed in the default model.
- 1,2-diacylglycerol-LD-TAG pool + ATP → ADP + H+ + phosphatidate-LD-TAG pool in the nucleus. Diacylglycerol Phosphate Kinase (Homo Sapiens) (EC 2.7.1.107), encoded by DGKZ or DGKI. Closed in the default model.
- PE-LD pool + 3 SAM → 3 H+ + PC-LD pool + 3 SAH in the endoplasmic reticulum. Phosphatidylethanolamine N-Methyltransferase (EC 2.1.1.17), encoded by PEMT. PMID 9989271. Closed in the default model.
- H2O + PC-LD pool → choline + H+ + phosphatidate-LD-PC pool in the endoplasmic reticulum. MAR08525 (EC 3.1.4.4), encoded by PLD1 or PLD3 or PLD2 or PLD4. Closed in the default model.
- H+ + PS-LD pool → CO2 + PE-LD pool in the mitochondria. Phosphatidylserine Decarboxylase (EC 4.1.1.65), encoded by PISD. PMID 15052331, 9370338.
- PE-LD pool + 3 SAM → 3 H+ + 3 SAH + PC-LD pool in the mitochondria. Phosphatidylethanolamine N-Methyltransferase (EC 2.1.1.17), encoded by PEMT. PMID 9989271. Closed in the default model.
- H2O + PC-LD pool → choline + H+ + phosphatidate-LD-PC pool in the mitochondria. Choline Phosphatase (EC 3.1.4.4), encoded by PLD1. PMID 11481335, 8530346. Closed in the default model.
- alkyl-glycerone-3-phosphate + H+ + NADPH → NADP+ + 1-Alkyl-Sn-Glycerol 3-Phosphate in the cytosol. Alcohol Dehydrogenase (NADP+) (EC 1.1.1.2), encoded by AKR1A1. PMID 3615425.

Subsystem: Glycerophospholipid metabolism